Cardiolipin Biosynthesis CL(18:1(9Z)/16:0/18:4(6Z,9Z,12Z,15Z)/20:5(5Z,8Z,11Z,14Z,17Z)) (SMP0291572)

Organism: Mus musculus
Category: Metabolite Pathway / Metabolic

Reactions among these elements
1. Cytidine triphosphate + PA(18:1(9Z)/16:0) => Pyrophosphate + CDP-DG(18:1(9Z)/16:0); enzyme: Phosphatidate cytidylyltransferase 2 (Cds2)
2. Dihydroxyacetone phosphate + NADH => Glycerol 3-phosphate + NAD; enzyme: Glycerol-3-phosphate dehydrogenase [NAD(+)], cytoplasmic (Gpd1)
3. CDP-DG(18:1(9Z)/16:0) + Glycerol 3-phosphate => PGP(18:1(9Z)/16:0) + Cytidine monophosphate; enzyme: CDP-diacylglycerol--glycerol-3-phosphate 3-phosphatidyltransferase, mitochondrial (Pgs1)
4. Oleoyl-CoA + Glycerol 3-phosphate => Coenzyme A + LysoPA(18:1(9Z)/0:0); enzyme: Glycerol-3-phosphate acyltransferase (Gpam), glycerol-3-phosphate acyltransferase

Proteins
Glycerol-3-phosphate dehydrogenase [NAD(+)], cytoplasmic (Gpd1, P13707); Glycerol-3-phosphate dehydrogenase [NAD(+)], cytoplasmic (Gpd1, Q5DTS5); 1-Acyl-sn-glycerol-3-phosphate acyltransferase epsilon (Agpat5, Q9D1E8); 1-acyl-sn-glycerol-3-phosphate acyltransferase epsilon (Agpat5, Q8CGN6); Phosphatidate cytidylyltransferase 2 (Cds2, Q99L43); Phosphatidate cytidylyltransferase 2 (Cds2, Q6NSU1); CDP-diacylglycerol--glycerol-3-phosphate 3-phosphatidyltransferase, mitochondrial (Pgs1, Q8BHF7); CDP-diacylglycerol--glycerol-3-phosphate 3-phosphatidyltransferase, mitochondrial (Pgs1, Q8R4R7); Phosphatidylglycerophosphatase and protein-tyrosine phosphatase 1 (Ptpmt1, Q66GT5); Phosphatidylglycerophosphatase and protein-tyrosine phosphatase 1 (Ptpmt1, Q9D622); Glycerol-3-phosphate acyltransferase; Cardiolipin synthase

Genes in the diagram
Gpam, Crls1

Metabolites
CDP-DG(18:1(9Z)/16:0); Coenzyme A; Cytidine monophosphate; Cytidine triphosphate; Dihydroxyacetone phosphate; Glycerol 3-phosphate; Hydrogen Ion; LysoPA(18:1(9Z)/0:0); NAD; NADH; Oleoyl-CoA; PA(18:1(9Z)/16:0); PG(16:0/16:0); PGP(18:1(9Z)/16:0); Phosphate; Pyrophosphate; Water

Summary
Cardiolipin (CL) is an important component of the inner mitochondrial membrane where it constitutes about 20% of the total lipid composition. It is essential for the optimal function of numerous enzymes that are involved in mitochondrial energy metabolism (Wikipedia). Cardiolipin biosynthesis occurs mainly in the mitochondria, but there also exists an alternative synthesis route for CDP-diacylglycerol that takes place in the endoplasmic reticulum. This second route may supplement this pathway. All membrane-localized enzymes are coloured dark green in the image. First, dihydroxyacetone phosphate (or glycerone phosphate) from glycolysis is used by the cytosolic enzyme glycerol-3-phosphate dehydrogenase [NAD(+)] to synthesize sn-glycerol 3-phosphate. Second, the mitochondrial outer membrane enzyme glycerol-3-phosphate acyltransferase esterifies an acyl-group to the sn-1 position of sn-glycerol 3-phosphate to form 1-acyl-sn-glycerol 3-phosphate (lysophosphatidic acid or LPA). Third, the enzyme 1-acyl-sn-glycerol-3-phosphate acyltransferase converts LPA into phosphatidic acid (PA or 1,2-diacyl-sn-glycerol 3-phosphate) by esterifying an acyl-group to the sn-2 position of the glycerol backbone. PA is then transferred to the inner mitochondrial membrane to continue cardiolipin synthesis. Fourth, magnesium-dependent phosphatidate cytidylyltransferase catalyzes the conversion of PA into CDP-diacylglycerol. Fifth, CDP-diacylglycerol--glycerol-3-phosphate 3-phosphatidyltransferase synthesizes phosphatidylglycerophosphate (PGP). Sixth, phosphatidylglycerophosphatase and protein-tyrosine phosphatase dephosphorylates PGP to form phosphatidylglycerol (PG). Last, cardiolipin synthase catalyzes the synthesis of cardiolipin by transferring a phosphatidyl group from a second CDP-diacylglycerol to PG. It requires a divalent metal cation cofactor.

References
PMID 3027100, PMID 3755721, PMID 3015943, PMID 1721057, PMID 16682971, PMID 16141072